AGORA2 Campylobacter jejuni subsp jejuni LMG 23269, a genome-scale metabolic model of Campylobacter jejuni subsp jejuni LMG 23269: subsystems with one or two reactions

Ascorbate and aldarate metabolism
1. 2-Dehydro-3-deoxy-L-arabinonate hydro-lyase, EC 4.2.1.43
   2-Dehydro-3-deoxy-L-pentonate → 2,5-Dioxopentanoate + H2O  (cytosol)
   Genes: WP_002876274.1 or CJE114_RS01675
2. galactarate dehydratase, EC 4.2.1.42
   D-Galactarate → 5-Dehydro-4-deoxy-D-glucarate + H2O  (cytosol)
   Genes: CJE114_RS03375 or WP_002860226.1

Benzoate degradation
1. 4-oxalocrotonate tautomerase, EC 5.3.2.6
   2-Hydroxymuconate ⇌ 4-Oxalocrotonate  (cytosol)
   Genes: CJE114_RS02355
2. 4-carboxymuconolactone decarboxylase, EC 4.1.1.44
   2-Carboxy-2,5-dihydro-5-oxofuran-2-acetate + H+ → 5-Oxo-4,5-dihydrofuran-2-acetate + CO2  (cytosol)
   Genes: WP_002869532.1

Butanoate metabolism
1. 2-hydroxyglutarate dehydrogenase, EC 1.1.99.2
   2-Oxoglutarate + H+ + NADH ⇌ 2-hydroxyglutarate + NAD+  (cytosol)
   Genes: WP_002869169.1

Aminobenzoate degradation
1. 4 hydroxybenzoate carboxy lyase phenol forming
   4-hydroxybenzoate + H+ ⇌ CO2 + Phenol  (cytosol)
   Genes: WP_002876146.1 or CJE114_RS08425 or WP_002859524.1
2. Acylamide aminohydrolase, EC 3.5.1.4
   Benzamide + H2O → benzoate + Ammonium  (cytosol)
   Genes: CJE114_RS03545

Steroid metabolism
1. Acetyl-CoA:cortisol O-acetyltransferase
   Acetyl-CoA + cortisol ⇌ CoA + Hydrocortisone acetate  (cytosol)
   Genes: WP_002876104.1

Nucleotide salvage pathway
1. Adenine Phosphoribosyltransferase, EC 2.4.2.7, 2.4.2.8
   Adenine + 5-Phospho-alpha-D-ribose 1-diphosphate → AMP + Diphosphate  (cytosol)
   Genes: WP_002859569.1 or CJE114_RS04930
2. uracil phosphoribosyltransferase, EC 2.4.2.9
   5-Phospho-alpha-D-ribose 1-diphosphate + uracil → Diphosphate + UMP  (cytosol)
   Genes: (CJE114_RS07165 or WP_002869976.1) and unknown gene

Transport, extracellular
1. Benzamide diffusion extracellular to periplasm
   Benzamide [extracellular space] ⇌ Benzamide [periplasm]

C5-branched dibasic acid metabolism
1. (3S)-citryl-CoA oxaloacetate-lyase (acetyl-CoA-forming)
   (3S)-Citryl-CoA ⇌ Acetyl-CoA + H+ + Oxaloacetate  (cytosol)
   Genes: CJE114_RS08495 or WP_002859067.1

Toluene degradation
1. 4-Carboxymethyl-4-methylbut-2-en-1,4-olide methylmutase
   4-Methylmuconolactone ⇌ 3-Methylmuconolactone  (cytosol)
   Genes: WP_002868048.1

Squalene and cholesterol synthesis
1. Diphosphomevalonate Decarboxylase, Cytosol
   (R)-5-Diphosphomevalonate + ATP → ADP + CO2 + Isopentenyl diphosphate + phosphate  (cytosol)
   Genes: WP_002859305.1
2. (2E,6E)-farnesyl-diphosphate diphosphate-lyase(alpha-farnesene-forming)
   Farnesyl diphosphate ⇌ alpha-Farnesene + Diphosphate  (cytosol)
   Genes: WP_002851463.1 or CJE114_RS03615

Bile acid metabolism
1. Glycodeoxycholate hydrolysis by bile salt hydrolase (EC 3.5.1.24), periplasmatic
   Glycodeoxycholic Acid + H2O → deoxycholic acid + Glycine + H+  (periplasm)
2. Taurodeoxycholate hydrolysis by bile salt hydrolase (EC 3.5.1.24), periplasmatic
   H2O + Taurodeoxycholic acid → deoxycholic acid + Taurine  (periplasm)

tRNA Charging
1. glutamyl-tRNA reductase, EC 1.2.1.70
   L-Glutamyl-tRNA(Glu) + H+ + NADPH → L-Glutamate 1-semialdehyde + NADP+ + tRNA (Glu)  (cytosol)
   Genes: CJE114_RS01910 or WP_002854989.1
2. Glutamyl-tRNA synthetase, EC 6.1.1.17
   ATP + L-glutamate + tRNA (Glu) → AMP + L-Glutamyl-tRNA(Glu) + Diphosphate  (cytosol)
   Genes: CJE114_RS07155

Geraniol degradation
1. geranoyl-CoA:carbon-dioxide ligase (ADP-forming)
   ATP + cis-Geranyl-CoA + Bicarbonate ⇌ ADP + H+ + Isohexenyl-glutaconyl-CoA + phosphate  (cytosol)
   Genes: CJE114_RS04395
2. geranial:NAD+ oxidoreductase
   H2O + NAD+ + trans-Citral ⇌ Geranic acid + 2 H+ + NADH  (cytosol)
   Genes: WP_002868665.1 or CJE114_RS00825

Taurine and hypotaurine metabolism
1. 3-Sulfoalanine Carboxy-Lyase, EC 4.1.1.15, 4.1.1.29
   L-cysteate(1-) + H+ → CO2 + Taurine  (cytosol)
   Genes: CJE114_RS03815 or WP_010891885.1
2. L-arginine:taurine amidinotransferase
   L-arginine + Taurine ⇌ Ornithine + Taurocyamine  (cytosol)
   Genes: CJE114_RS02405 or WP_002851728.1

Histone phosphorylation
1. [Protein]-L-serine epimerase
   Protein serine ⇌ [Protein]-D-serine  (cytosol)
   Genes: WP_002851499.1 or CJE114_RS07495
2. ATP:protein-L-histidine N(pi)-phosphotransferase
   ATP + Protein histidine → ADP + H+ + Protein N-pros-phosphohistidine  (cytosol)
   Genes: CJE114_RS03725 or WP_002876117.1

Limonene and pinene degradation
1. cis-2-Methyl-5-isopropylhexa-2,5-dienal dehydrogenase
   cis-2-Methyl-5-isopropylhexa-2,5-dienal + H2O + NAD+ ⇌ cis-2-Methyl-5-isopropylhexa-2,5-dienoic acid + 2 H+ + NADH  (cytosol)
   Genes: CJE114_RS00825 or WP_002868665.1
2. trans-2-Methyl-5-isopropylhexa-2,5-dienal dehydrogenase
   H2O + NAD+ + trans-2-Methyl-5-isopropylhexa-2,5-dienal ⇌ 2 H+ + NADH + trans-2-Methyl-5-isopropylhexa-2,5-dienoic acid  (cytosol)
   Genes: WP_002868665.1 or CJE114_RS00825

Naphthalene degradation
1. Spore photoproduct lyase (EC 4.1.99.-)
   2-Methylnaphthalene + Fumarate → Naphthyl-2-methyl-succinic acid  (cytosol)
   Genes: WP_002855088.1

Oxidative phosphorylation
1. Inorganic Diphosphatase, EC 3.6.1.1
   H2O + Diphosphate → H+ + 2 phosphate  (cytosol)
   Genes: CJE114_RS05010 or WP_002871349.1

Carbon fixation in photosynthetic organisms
1. Sedoheptulose 1,7-bisphosphate 1-phosphohydrolase
   H2O + Sedoheptulose 1,7-bisphosphate → phosphate + Sedoheptulose 7-phosphate  (cytosol)
   Genes: CJE114_RS02280

Starch and sucrose metabolism
1. Sucrose:sucrose 1F-beta-D-fructosyltransferase
   2 Sucrose ⇌ 1F-beta-D-Fructosylsucrose + D-glucose  (cytosol)
   Genes: CJE114_RS06440 or WP_002869565.1 or WP_002869478.1

Isoquinoline alkaloid biosynthesis
1. S-Adenosyl-L-methionine:unsaturated-phospholipid methyltransferase
   S-Adenosyl-L-methionine + Phospholipid olefinic fatty acid ⇌ S-Adenosyl-L-homocysteine + H+ + Phospholipid methylene fatty acid  (cytosol)
   Genes: CJE114_RS02595

Selenoamino acid metabolism
1. Selenophosphate Synthase, EC 2.7.9.3
   ATP + H2O + Selenide → AMP + phosphate + Selenophosphate  (cytosol)
   Genes: CJE114_RS04825

Bile acid synthesis
1. Alcohol Dehydrogenase Bile Acid Biosynthesis
   NAD+ + 5beta-cholestane-3alpha,7alpha,26-triol ⇌ H+ + NADH + 3alpha,7alpha-dihydroxy-5beta-cholestan-26-al  (cytosol)
   Genes: WP_002876296.1 or CJE114_RS00990